One subsystem of Path2Models BMID000000141747, a genome-scale metabolic model of Prochlorococcus marinus (strain MIT 9301): 23 reactions and 20 genes.
The model assigns no subsystems; reactions are grouped by the KEGG pathway of their KEGG reaction, so a group may be only a fragment of its pathway. Arrows are two-way because the pipeline did not curate directions.

reaction | equation | compartment | EC | gene rule | PMID
(R)-S-Lactoylglutathione methylglyoxal-lyase (isomerizing) | methylglyoxal + glutathione <-> (R)-S-lactoylglutathionate(1-) | intracellular | 4.4.1.5 | P9301_06791 | -
(R)-S-Lactoylglutathione hydrolase | H(+) + (R)-lactate + glutathione <-> (R)-S-lactoylglutathionate(1-) + H2O | intracellular | 3.1.2.6 | P9301_05851 | -
ATP:acetate adenylyltransferase | H(+) + acetate + ATP <-> diphosphate(3-) + acetyl AMP | intracellular | 6.2.1.1 | P9301_06451 | -
acetyl adenylate:CoA acetyltransferase | H(+) + AMP + acetyl-CoA(4-) <-> CoA + acetyl AMP | intracellular | 6.2.1.1 | P9301_06451 | -
Acetyl-CoA:carbon-dioxide ligase (ADP-forming) | H(+) + malonyl-CoA(5-) + ADP + phosphate <-> acetyl-CoA(4-) + ATP + bicarbonate | intracellular | 6.4.1.2 | P9301_00261 or P9301_00711 or P9301_05601 or P9301_08451 | -
acetyl-CoA:enzyme N6-(dihydrolipoyl)lysine S-acetyltransferase | dihydrolipoylprotein + acetyl-CoA(4-) <-> CoA + [Dihydrolipoyllysine-residue acetyltransferase] S-acetyldihydrolipoyllysine | intracellular | 2.3.1.12 | P9301_04241 or P9301_09281 or P9301_14731 or P9301_14831 | -
R03270 | H(+) + [Dihydrolipoyllysine-residue acetyltransferase] S-acetyldihydrolipoyllysine + Thiamine diphosphate <-> 2-Hydroxyethyl-ThPP + Enzyme N6-(lipoyl)lysine | intracellular | 1.2.4.1 | P9301_09281 or P9301_14731 or P9301_04241 or P9301_14831 | -
pyruvate:thiamin diphosphate acetaldehydetransferase (decarboxylating) | H(+) + H(+) + pyruvate + Thiamine diphosphate <-> CO(2) + 2-Hydroxyethyl-ThPP | intracellular | 1.2.4.1, 2.2.1.6, 4.1.1.1 | P9301_09281 or P9301_14731 or P9301_05521 or P9301_13461 or P9301_04241 or P9301_14831 | -
phosphate:oxaloacetate carboxy-lyase (adding phosphate;phosphoenolpyruvate-forming) | H(+) + oxaloacetate + phosphate <-> CO(2) + H2O + phosphoenolpyruvate | intracellular | 4.1.1.31 | P9301_17661 | -
pyruvate:ferredoxin 2-oxidoreductase (CoA-acetylating) | H(+) + CO(2) + reduced ferredoxin + acetyl-CoA(4-) <-> CoA + oxidized ferredoxin + pyruvate | intracellular | 1.2.7.-, 1.2.7.1 | P9301_04241 or P9301_09281 or P9301_14731 or P9301_14831 | -
ATP:pyruvate 2-O-phosphotransferase | pyruvate + ATP <-> H(+) + ADP + phosphoenolpyruvate | intracellular | 2.7.1.40 | P9301_09471 or P9301_00491 | -
NTP:pyruvate O2-phosphotransferase | pyruvate + ribonucleoside triphosphate <-> ribonucleoside diphosphate + phosphoenolpyruvate | intracellular | 2.7.1.40 | P9301_09471 | -
ATP:oxaloacetate carboxy-lyase (transphosphorylating;phosphoenolpyruvate-forming) | CO(2) + ADP + phosphoenolpyruvate <-> ATP + oxaloacetate | intracellular | 4.1.1.49 | P9301_17661 | -
(S)-Malate:(acceptor) oxidoreductase | H(+) + FAD + (S)-malate <-> H(+) + FADH2 + oxaloacetate | intracellular | 1.1.5.4, 1.1.99.16 | P9301_04391 | -
GTP:oxaloacetate carboxy-lyase (adding GTP;phosphoenolpyruvate-forming) | H(+) + oxaloacetate + GTP <-> CO(2) + GDP(2-) + phosphoenolpyruvate | intracellular | 4.1.1.32 | P9301_17661 | -
ITP:oxaloacetate carboxy-lyase (adding ITP; phosphoenolpyruvate-forming) | H(+) + CO(2) + phosphoenolpyruvate + IDP <-> ITP(3-) + oxaloacetate | intracellular | 4.1.1.32, 4.1.1.49 | P9301_17661 | -
ATP:pyruvate,water phosphotransferase | H2O + pyruvate + ATP <-> 2 H(+) + AMP + phosphoenolpyruvate + phosphate | intracellular | 2.7.9.2 | P9301_09471 | -
Acetyl-CoA:formate C-acetyltransferase | CoA + pyruvate <-> acetyl-CoA(4-) + formate | intracellular | 1.97.1.4, 2.3.1.54 | P9301_04241 or P9301_09281 or P9301_14731 or P9301_14831 | -
acetyl-CoA:3-methyl-2-oxobutanoate C-acetyltransferase (thioester-hydrolysing, carboxymethyl-forming) | H2O + acetyl-CoA(4-) + 3-methyl-2-oxobutanoate <-> H(+) + CoA + (2S)-2-isopropylmalate(2-) | intracellular | 2.3.3.13, 4.1.3.12 | P9301_11721 | -
Acetate:CoA ligase (ADP-forming) | CoA + acetate + ATP <-> acetyl-CoA(4-) + ADP + phosphate | intracellular | 6.2.1.13 | P9301_06451 | -
enzyme N6-(dihydrolipoyl)lysine:NAD+ oxidoreductase | H(+) + NADH(2-) + Enzyme N6-(lipoyl)lysine <-> dihydrolipoylprotein + NAD(+) | intracellular | 1.8.1.4 | P9301_14831 or P9301_04241 or P9301_09281 or P9301_14731 | -
Succinate:ubiquinone oxidoreductase | succinate(2-) + Ubiquinone <-> Ubiquinol + fumarate(2-) | intracellular | 1.3.5.1 | P9301_12651 | -
(S)-malate hydro-lyase (fumarate-forming) | H2O + fumarate(2-) <-> (S)-malate | intracellular | 4.2.1.2 | P9301_16561 | -

Genes: P9301_09281, P9301_14731, P9301_05521, P9301_13461, P9301_04241, P9301_14831, P9301_09471, P9301_00491, P9301_16561, P9301_11721, P9301_17661, P9301_06791, P9301_05851, P9301_04391, P9301_06451, P9301_00261, P9301_00711, P9301_05601, P9301_08451, P9301_12651

Subsystem: Pyruvate metabolism